AGORA2 Escherichia coli KTE223: Glyoxylate and dicarboxylate metabolism
Organism: Escherichia coli KTE223
20 reactions and 41 genes.

- 2-Hydroxy-3-oxoadipate + CO2 ⇌ 2-Oxoglutarate + glyoxylate + H+ in the cytosol. 2-Hydroxy-3-oxoadipate glyoxylate-lyase (carboxylating), encoded by A17K_RS09010.
- 2 glyoxylate + H+ → 2-Hydroxy-3-oxopropanoate + CO2 in the cytosol. glyoxalate carboligase (EC 4.1.1.47), encoded by A17K_RS18155 or WP_001304821.1.
- 3-hydroxypyruvate ⇌ 2-Hydroxy-3-oxopropanoate in the cytosol. hydroxypyruvate isomerase (EC 5.3.1.22), encoded by A17K_RS07050 or WP_000943566.1 or A17K_RS18150.
- 2-Hydroxy-3-oxopropanoate + H+ + NADH → D-glycerate + NAD+ in the cytosol. tartronate semialdehyde reductase irreversible, encoded by (WP_000765831.1 or A17K_RS04530 or WP_001303675.1 or A17K_RS18145) or (WP_000765831.1 or A17K_RS04530 or WP_001303675.1 or A17K_RS18145).
- ATP + D-glycerate → D-Glycerate 2-phosphate + ADP + H+ in the cytosol. Glycerate Kinase (EC 2.7.1.165, 2.7.1.31), encoded by WP_001443142.1 or A17K_RS12515 or A17K_RS08345.
- 2-Hydroxy-3-oxopropanoate + H+ + NADPH ⇌ D-glycerate + NADP+ in the cytosol. tartronate semialdehyde reductase, NADP (EC 1.1.1.60), encoded by (A17K_RS04530 or WP_000765831.1 or A17K_RS18145 or WP_001303675.1) or (A17K_RS18145 or WP_001303675.1 or WP_000765831.1 or A17K_RS04530).
- glyoxylate + H2O + NAD+ → 2 H+ + NADH + oxalate(2-) in the cytosol. Glyoxylate Oxidase, encoded by WP_000183973.1 or WP_000115964.1 or WP_001075697.1 or WP_000153502.1.
- CoA + H+ + L-malate ⇌ Acetyl-CoA + glyoxylate + H2O in the cytosol. Glyoxylate synthase, reversible (EC 2.3.3.9), encoded by 1181769.3.3823_45.peg or 1181769.3.39_44.peg.
- Formate + NAD+ → CO2 + NADH in the cytosol. Formate Dehydrogenase (EC 1.2.1.2), encoded by A17K_RS13315 or (A17K_RS13325 or A17K_RS13330) or A17K_RS13320 or A17K_RS13220 or (A17K_RS00435 or A17K_RS00440) or A17K_RS00450 or A17K_RS00445 or A17K_RS00430.
- glycolaldehyde + H2O + NAD+ ⇌ glycolate + 2 H+ + NADH in the cytosol. Glycolaldehyde dehydrogenase (EC 1.2.1.21), encoded by A17K_RS13590.
- glycolate + O2 → glyoxylate + Hydrogen peroxide in the cytosol. Glycolate oxidase (EC 1.1.3.15), encoded by WP_000026117.1 or (unknown gene and A17K_RS05310).
- glycolate + Ubiquinone-8 → glyoxylate + Ubiquinol-8 in the cytosol. Glycolate oxidase (EC 1.1.3.15), encoded by A17K_RS05320 and A17K_RS05310 and A17K_RS05315.
- glycolate + Menaquinone 8 → glyoxylate + Menaquinol 8 in the cytosol. Glycolate oxidase (EC 1.1.3.15), encoded by A17K_RS05320 and A17K_RS05310 and A17K_RS05315.
- 2-Demethylmenaquinone 8 + glycolate → 2-Demethylmenaquinol 8 + glyoxylate in the cytosol. Glycolate oxidase (EC 1.1.3.15), encoded by A17K_RS05315 and A17K_RS05320 and A17K_RS05310.
- H+ + (S)-lactaldehyde + NADH ⇌ (S)-propane-1,2-diol + NAD+ in the cytosol. lacaldehyde reductase (S-propane-1,2-diol forming) (EC 1.1.1.77), encoded by (WP_001350150.1 or A17K_RS06775) or (A17K_RS06775 or WP_001350150.1).
- 2-phosphonatoglycolate(3-) + H2O → glycolate + phosphate in the cytosol. Phosphoglycolate Phosphatase (EC 3.1.3.18), encoded by A17K_RS03315 or WP_001031712.1.
- H+ + L-tartrate → CO2 + D-glycerate in the cytosol. (R,R)-tartrate carboxy-lyase (D-glycerate-forming), irreversible, encoded by A17K_RS0124200 and A17K_RS0124200.
- L-tartrate → H2O + Oxaloacetate in the cytosol. L(+)-tartrate dehydratase (EC 4.2.1.32), encoded by A17K_RS04800 or A17K_RS04805.
- NAD+ + L-tartrate ⇌ H+ + NADH + Oxaloglycolate in the cytosol. tartrate dehydrogenase (EC 1.1.1.93), encoded by (A17K_RS0124200 and A17K_RS0124200) or A17K_RS0124200.
- NAD+ + meso-Tartrate ⇌ H+ + NADH + Oxaloglycolate in the cytosol. meso-Tartaric acid:NAD+ oxidoreductase (EC 1.1.1.93), encoded by (A17K_RS0124200 and A17K_RS0124200) or A17K_RS0124200.

Genes: A17K_RS09010, A17K_RS13315, A17K_RS13325, A17K_RS13330, A17K_RS13320, A17K_RS13220, A17K_RS00435, A17K_RS00440, A17K_RS00450, A17K_RS00445, A17K_RS00430, A17K_RS13590, A17K_RS18155, WP_001304821.1, WP_000183973.1, WP_000115964.1, WP_001075697.1, WP_000153502.1, 1181769.3.3823_45.peg, 1181769.3.39_44.peg, WP_001443142.1, A17K_RS12515, A17K_RS08345, WP_000026117.1, A17K_RS05310, A17K_RS05320, A17K_RS05315, A17K_RS07050, WP_000943566.1, A17K_RS18150, WP_001350150.1, A17K_RS06775, A17K_RS03315, WP_001031712.1, A17K_RS0124200, A17K_RS04800, A17K_RS04805, WP_000765831.1, A17K_RS04530, WP_001303675.1, A17K_RS18145